Microbial metabolism in diverse environments - Klebsiella pneumoniae subsp. rhinoscleromatis SB3432 (part 3 of 3)
KEGG pathway kpr01120
Organism: Klebsiella pneumoniae subsp. rhinoscleromatis SB3432 (Prokaryotes > Bacteria > Enterobacteria > Klebsiella)
Derived from the reference map by orthology, which does not show that the pathway is active here.

Further reactions:
* (R)-Lactate <=> Pyruvate. (R)-Lactate + NAD+ <=> Pyruvate + NADH + H+ (R00704, EC 1.1.1.28). Catalysed by D-lactate dehydrogenase (quinone): unnamed protein product (KPR_1527); D-lactate dehydrogenase: ldhA (KPR_2886).
* Ethanol <=> Acetaldehyde. Ethanol + NADP+ <=> Acetaldehyde + NADPH + H+ (R00746, EC 1.1.1.2). Catalysed by alcohol/geraniol dehydrogenase (NADP+): yjgB (KPR_0660); alcohol dehydrogenase (NADP+): unnamed protein product (KPR_0083).
* Ethanol <=> Acetaldehyde. Ethanol + NAD+ <=> Acetaldehyde + NADH + H+ (R00754, EC 1.1.1.1). Catalysed by alcohol dehydrogenase: unnamed protein product (KPR_0164); S-(hydroxymethyl)glutathione dehydrogenase / alcohol dehydrogenase: unnamed protein product; alcohol dehydrogenase: eutG (KPR_1918); acetaldehyde dehydrogenase / alcohol dehydrogenase: adhE.
* D-Fructose 1-phosphate <=> Glycerone phosphate. D-Fructose 1-phosphate <=> Glycerone phosphate + D-Glyceraldehyde (R02568, EC 4.1.2.13). Catalysed by fructose-bisphosphate aldolase, class II: fba, fbaA; fructose-bisphosphate aldolase, class I: fbaB.
* D-Glucose 1-phosphate <=> alpha-D-Glucose. D-Glucose 1-phosphate + H2O <=> alpha-D-Glucose + Orthophosphate (R00947, EC 3.1.3.10). Catalysed by glucose-1-phosphatase: unnamed protein product (KPR_3495); glucose-1-phosphatase: unnamed protein product (KPR_0141).
* alpha-D-Glucose <=> beta-D-Glucose (R01602, EC 5.1.3.3). Catalysed by aldose 1-epimerase: galM (KPR_3825).
* D-Glucono-1,5-lactone <=> D-Gluconic acid. D-Glucono-1,5-lactone + H2O <=> D-Gluconic acid (R01519, EC 3.1.1.17). Catalysed by gluconolactonase: unnamed protein product (KPR_4931).
* beta-D-Glucose <=> beta-D-Glucose 6-phosphate. ATP + beta-D-Glucose <=> ADP + beta-D-Glucose 6-phosphate (R01600, EC 2.7.1.2). Catalysed by glucokinase: glk (KPR_1966).
* alpha-D-Glucose <=> alpha-D-Glucose 6-phosphate. ATP + alpha-D-Glucose <=> ADP + alpha-D-Glucose 6-phosphate (R01786, EC 2.7.1.2). Catalysed by glucokinase: glk.
* D-Glucose 1-phosphate <=> alpha-D-Glucose 6-phosphate (R00959, EC 5.4.2.2). Catalysed by phosphoglucomutase: pgm (KPR_3868).
* Butanal <=> Butanoyl-CoA. Butanal + CoA + NAD+ <=> Butanoyl-CoA + NADH + H+ (R01172, EC 1.2.1.10). Catalysed by acetaldehyde dehydrogenase (acetylating): unnamed protein product; acetaldehyde dehydrogenase / alcohol dehydrogenase: adhE; acetaldehyde dehydrogenase: mhpF.
* myo-Inositol <=> 2,4,6/3,5-Pentahydroxycyclohexanone. myo-Inositol + NAD+ <=> 2,4,6/3,5-Pentahydroxycyclohexanone + NADH + H+ (R01183, EC 1.1.1.18). Catalysed by myo-inositol 2-dehydrogenase / D-chiro-inositol 1-dehydrogenase: iolG (KPR_0652), unnamed protein product (KPR_4054).
* 2,4,6/3,5-Pentahydroxycyclohexanone <=> 3D-3,5/4-Trihydroxycyclohexane-1,2-dione. 2,4,6/3,5-Pentahydroxycyclohexanone <=> 3D-3,5/4-Trihydroxycyclohexane-1,2-dione + H2O (R02782, EC 4.2.1.44). Catalysed by inosose dehydratase: iolE (KPR_0654), unnamed protein product (KPR_4057).
* 3D-3,5/4-Trihydroxycyclohexane-1,2-dione <=> 5-Deoxy-D-glucuronate. 3D-3,5/4-Trihydroxycyclohexane-1,2-dione + H2O <=> 5-Deoxy-D-glucuronate (R08603, EC 3.7.1.22). Catalysed by 3D-(3,5/4)-trihydroxycyclohexane-1,2-dione acylhydrolase (decyclizing): iolD (KPR_0651).
* 5-Deoxy-D-glucuronate <=> 2-Deoxy-5-keto-D-gluconic acid (R08503, EC 5.3.1.30). Catalysed by 5-deoxy-glucuronate isomerase: iolB (KPR_0648).
* 2-Deoxy-5-keto-D-gluconic acid <=> 2-Deoxy-5-keto-D-gluconic acid 6-phosphate. 2-Deoxy-5-keto-D-gluconic acid + ATP <=> 2-Deoxy-5-keto-D-gluconic acid 6-phosphate + ADP (R05661, EC 2.7.1.92). Catalysed by 5-dehydro-2-deoxygluconokinase: unnamed protein product (KPR_0650).
* Benzoyl phosphate <=> Benzoate. Benzoyl phosphate + H2O <=> Benzoate + Orthophosphate (R01421, EC 3.6.1.7). Catalysed by acylphosphatase: acyP (KPR_3519).
* D-Glucuronate <=> D-Fructuronate (R01482, EC 5.3.1.12). Catalysed by glucuronate isomerase: uxaC.
* Pyridoxine <=> Pyridoxal. Pyridoxine + NADP+ <=> Pyridoxal + NADPH + H+ (R01708, EC 1.1.1.65). Catalysed by pyridoxine 4-dehydrogenase: unnamed protein product (KPR_1758).
* Pyridoxamine <=> Pyridoxal. Pyridoxamine + H2O + Oxygen <=> Pyridoxal + Ammonia + Hydrogen peroxide (R01710, EC 1.4.3.5). Catalysed by pyridoxamine 5'-phosphate oxidase: pdxH (KPR_3015).
* Pyridoxine <=> Pyridoxal. Pyridoxine + Oxygen <=> Pyridoxal + Hydrogen peroxide (R01711, EC 1.4.3.5). Catalysed by pyridoxamine 5'-phosphate oxidase: pdxH.
* L-Homoserine <=> O-Phospho-L-homoserine. ATP + L-Homoserine <=> ADP + O-Phospho-L-homoserine (R01771, EC 2.7.1.39). Catalysed by homoserine kinase: thrB (KPR_0937).
* O-Phospho-L-homoserine <=> L-Threonine. O-Phospho-L-homoserine + H2O <=> L-Threonine + Orthophosphate (R01466, EC 4.2.3.1). Catalysed by threonine synthase: thrC (KPR_0938).
* L-Threonine <=> Glycine. L-Threonine <=> Glycine + Acetaldehyde (R00751, EC 4.1.2.48). Catalysed by threonine aldolase: ltaE (KPR_3677).
* L-Homoserine <=> L-Aspartate 4-semialdehyde. L-Homoserine + NAD+ <=> L-Aspartate 4-semialdehyde + NADH + H+ (R01773, EC 1.1.1.3). Catalysed by bifunctional aspartokinase / homoserine dehydrogenase 1: thrA; bifunctional aspartokinase / homoserine dehydrogenase 2: metL.
* L-Homoserine <=> L-Aspartate 4-semialdehyde. L-Homoserine + NADP+ <=> L-Aspartate 4-semialdehyde + NADPH + H+ (R01775, EC 1.1.1.3). Catalysed by bifunctional aspartokinase / homoserine dehydrogenase 1: thrA; bifunctional aspartokinase / homoserine dehydrogenase 2: metL.
* L-Homoserine <=> O-Succinyl-L-homoserine. Succinyl-CoA + L-Homoserine <=> CoA + O-Succinyl-L-homoserine (R01777, EC 2.3.1.46). Catalysed by homoserine O-succinyltransferase/O-acetyltransferase: metA (KPR_0375).
* Pectin <=> Pectate. Pectin + n H2O <=> n Methanol + Pectate (R02362, EC 3.1.1.11). Catalysed by pectinesterase: ybhC (KPR_3796).
* 4-(4-Deoxy-alpha-D-gluc-4-enuronosyl)-D-galacturonate <=> 5-Dehydro-4-deoxy-D-glucuronate. 4-(4-Deoxy-alpha-D-gluc-4-enuronosyl)-D-galacturonate <=> 2 5-Dehydro-4-deoxy-D-glucuronate (R04382, EC 4.2.2.6). Catalysed by oligogalacturonide lyase: ogl (KPR_1765).
* L-Rhamnose <=> L-Rhamnulose (R02437, EC 5.3.1.14). Catalysed by L-rhamnose isomerase: rhaA (KPR_0171).
* L-Rhamnulose <=> L-Rhamnulose 1-phosphate. ATP + L-Rhamnulose <=> ADP + L-Rhamnulose 1-phosphate (R03014, EC 2.7.1.5). Catalysed by rhamnulokinase: rhaB (KPR_0172).
* L-Rhamnulose 1-phosphate <=> (S)-Lactaldehyde + Glycerone phosphate. L-Rhamnulose 1-phosphate <=> Glycerone phosphate + (S)-Lactaldehyde (R02263, EC 4.1.2.19). Catalysed by rhamnulose-1-phosphate aldolase: rhaD (KPR_0170).
* (S)-Lactaldehyde <=> (S)-Lactate. (S)-Lactaldehyde + NAD+ + H2O <=> (S)-Lactate + NADH + H+ (R01446, EC 1.2.1.22). Catalysed by lactaldehyde dehydrogenase / glycolaldehyde dehydrogenase: aldA.
* (S)-Lactate <=> Pyruvate. (S)-Lactate + NAD+ <=> Pyruvate + NADH + H+ (R00703, EC 1.1.1.27). Catalysed by L-lactate dehydrogenase: ldh2 (KPR_2530).
* L-Rhamnonate <=> 2-Dehydro-3-deoxy-L-rhamnonate. L-Rhamnonate <=> 2-Dehydro-3-deoxy-L-rhamnonate + H2O (R03774, EC 4.2.1.90). Catalysed by L-rhamnonate dehydratase: unnamed protein product (KPR_2057), unnamed protein product (KPR_2058).
* 2-Dehydro-3-deoxy-L-rhamnonate <=> (S)-Lactaldehyde. 2-Dehydro-3-deoxy-L-rhamnonate <=> (S)-Lactaldehyde + Pyruvate (R02261, EC 4.1.2.53). Catalysed by 2-dehydro-3-deoxy-L-rhamnonate aldolase: rhmA (KPR_2060).
* D-Mannonate <=> D-Fructuronate. D-Mannonate + NAD+ <=> D-Fructuronate + NADH + H+ (R02454, EC 1.1.1.57). Catalysed by fructuronate reductase: unnamed protein product (KPR_2470).
* epsilon-Caprolactone <=> 6-Hydroxyhexanoic acid. epsilon-Caprolactone + H2O <=> 6-Hydroxyhexanoic acid (R03751, EC 3.1.1.17). Catalysed by gluconolactonase: unnamed protein product.
* 4-Hydroxyphenylacetate <=> 3,4-Dihydroxyphenylacetate. 4-Hydroxyphenylacetate + Oxygen + NADH + H+ <=> 3,4-Dihydroxyphenylacetate + NAD+ + H2O (R02698, EC 1.14.14.9). Catalysed by 4-hydroxyphenylacetate 3-monooxygenase: unnamed protein product (KPR_0857), unnamed protein product (KPR_0858); flavin reductase (NADH): hpaC (KPR_0856).
* N-Succinyl-LL-2,6-diaminoheptanedioate <=> LL-2,6-Diaminoheptanedioate. N-Succinyl-LL-2,6-diaminoheptanedioate + H2O <=> Succinate + LL-2,6-Diaminoheptanedioate (R02734, EC 3.5.1.18). Catalysed by succinyl-diaminopimelate desuccinylase: dapE (KPR_1899).
* LL-2,6-Diaminoheptanedioate <=> meso-2,6-Diaminoheptanedioate (R02735, EC 5.1.1.7). Catalysed by diaminopimelate epimerase: dapF (KPR_0258).
* meso-2,6-Diaminoheptanedioate <=> L-Lysine. meso-2,6-Diaminoheptanedioate <=> L-Lysine + CO2 (R00451, EC 4.1.1.20). Catalysed by diaminopimelate decarboxylase: lysA (KPR_1781).
* L-Fucose <=> L-Fuculose (R03163, EC 5.3.1.25, 5.3.1.3). Catalysed by L-fucose/D-arabinose isomerase: fucI (KPR_4167).
* L-Fuculose <=> L-Fuculose 1-phosphate. ATP + L-Fuculose <=> ADP + L-Fuculose 1-phosphate (R03241, EC 2.7.1.51). Catalysed by L-fuculokinase: fucK (KPR_4168).
* L-Fuculose 1-phosphate <=> (S)-Lactaldehyde + Glycerone phosphate. L-Fuculose 1-phosphate <=> Glycerone phosphate + (S)-Lactaldehyde (R02262, EC 4.1.2.17). Catalysed by L-fuculose-phosphate aldolase: fucA (KPR_4165).
* D-Fructose <=> D-Fructose 1-phosphate. Protein N(pi)-phospho-L-histidine + D-Fructose <=> Protein histidine + D-Fructose 1-phosphate (R03232, EC 2.7.1.202). Catalysed by fructose PTS system EIIBC or EIIC component: unnamed protein product (KPR_1494).
* 2-Carboxy-2,5-dihydro-5-oxofuran-2-acetate <=> 3-Carboxy-cis,cis-muconate (R03307, EC 5.5.1.2). Catalysed by 3-carboxy-cis,cis-muconate cycloisomerase: pcaB (KPR_2769).
* 2-Carboxy-2,5-dihydro-5-oxofuran-2-acetate <=> 2-Oxo-2,3-dihydrofuran-5-acetate. 2-Carboxy-2,5-dihydro-5-oxofuran-2-acetate <=> 2-Oxo-2,3-dihydrofuran-5-acetate + CO2 (R03470, EC 4.1.1.44). Catalysed by 4-carboxymuconolactone decarboxylase: unnamed protein product (KPR_0195), unnamed protein product (KPR_2541), unnamed protein product (KPR_2767).
* D-Allose 6-phosphate <=> D-Allulose 6-phosphate (R09030, EC 5.3.1.6). Catalysed by ribose 5-phosphate isomerase B: unnamed protein product.
* D-Allulose 6-phosphate <=> D-Fructose 6-phosphate (R09031, EC 5.1.3.-). Catalysed by D-allulose-6-phosphate 3-epimerase: alsE (KPR_2604).
* Geraniol <=> Geranial. Geraniol + NADP+ <=> Geranial + NADPH + H+ (R03581, EC 1.1.1.183). Catalysed by alcohol/geraniol dehydrogenase (NADP+): yjgB.
* 7-Methyl-3-oxo-6-octenoyl-CoA <=> 5-Methylhex-4-enoyl-CoA + Acetyl-CoA. 7-Methyl-3-oxo-6-octenoyl-CoA + CoA <=> 5-Methylhex-4-enoyl-CoA + Acetyl-CoA (R08091, EC 2.3.1.16). Catalysed by acetyl-CoA acyltransferase: fadA, fadI.
* (2E)-5-Methylhexa-2,4-dienoyl-CoA <=> 3-Hydroxy-5-methylhex-4-enoyl-CoA. (2E)-5-Methylhexa-2,4-dienoyl-CoA + H2O <=> 3-Hydroxy-5-methylhex-4-enoyl-CoA (R08093, EC 4.2.1.17). Catalysed by enoyl-CoA hydratase: paaF; 3-hydroxyacyl-CoA dehydrogenase / enoyl-CoA hydratase / 3-hydroxybutyryl-CoA epimerase: fadJ; 3-hydroxyacyl-CoA dehydrogenase / enoyl-CoA hydratase / 3-hydroxybutyryl-CoA epimerase / enoyl-CoA isomerase: fadB.
* 3-Hydroxy-5-methylhex-4-enoyl-CoA <=> 5-Methyl-3-oxo-4-hexenoyl-CoA. 3-Hydroxy-5-methylhex-4-enoyl-CoA + NAD+ <=> 5-Methyl-3-oxo-4-hexenoyl-CoA + NADH + H+ (R08094, EC 1.1.1.35). Catalysed by 3-hydroxyacyl-CoA dehydrogenase / enoyl-CoA hydratase / 3-hydroxybutyryl-CoA epimerase: fadJ; 3-hydroxyacyl-CoA dehydrogenase / enoyl-CoA hydratase / 3-hydroxybutyryl-CoA epimerase / enoyl-CoA isomerase: fadB.
* 5-Methyl-3-oxo-4-hexenoyl-CoA <=> 3-Methylcrotonyl-CoA. 5-Methyl-3-oxo-4-hexenoyl-CoA + CoA <=> 3-Methylcrotonyl-CoA + Acetyl-CoA (R08095, EC 2.3.1.16). Catalysed by acetyl-CoA acyltransferase: fadA, fadI.
* 2-Aminoethylphosphonate <=> Phosphonoacetaldehyde. 2-Aminoethylphosphonate + Pyruvate <=> Phosphonoacetaldehyde + L-Alanine (R04152, EC 2.6.1.37). Catalysed by 2-aminoethylphosphonate-pyruvate transaminase: phnW (KPR_0043).
* O-Phospho-L-serine <=> 3-Phosphonooxypyruvate. O-Phospho-L-serine + 2-Oxoglutarate <=> 3-Phosphonooxypyruvate + L-Glutamate (R04173, EC 2.6.1.52). Catalysed by phosphoserine aminotransferase: serC (KPR_3643).
* 2,3,4,5-Tetrahydrodipicolinate <=> (2S,4S)-4-Hydroxy-2,3,4,5-tetrahydrodipicolinate. 2,3,4,5-Tetrahydrodipicolinate + NAD+ + H2O <=> (2S,4S)-4-Hydroxy-2,3,4,5-tetrahydrodipicolinate + NADH + H+ (R04198, EC 1.17.1.8). Catalysed by 4-hydroxy-tetrahydrodipicolinate reductase: dapB (KPR_0962).
* 2,3,4,5-Tetrahydrodipicolinate <=> (2S,4S)-4-Hydroxy-2,3,4,5-tetrahydrodipicolinate. 2,3,4,5-Tetrahydrodipicolinate + NADP+ + H2O <=> (2S,4S)-4-Hydroxy-2,3,4,5-tetrahydrodipicolinate + NADPH + H+ (R04199, EC 1.17.1.8). Catalysed by 4-hydroxy-tetrahydrodipicolinate reductase: dapB.
* Protoanemonin <=> cis-Acetylacrylate. Protoanemonin + H2O <=> cis-Acetylacrylate (R05510, EC 3.1.1.45). Catalysed by carboxymethylenebutenolidase: unnamed protein product (KPR_0276), unnamed protein product (KPR_4453).
* 2,3,4,5-Tetrahydrodipicolinate <=> N-Succinyl-2-L-amino-6-oxoheptanedioate. Succinyl-CoA + 2,3,4,5-Tetrahydrodipicolinate + H2O <=> CoA + N-Succinyl-2-L-amino-6-oxoheptanedioate (R04365, EC 2.3.1.117). Catalysed by 2,3,4,5-tetrahydropyridine-2,6-dicarboxylate N-succinyltransferase: dapD (KPR_1110).
* N-Succinyl-LL-2,6-diaminoheptanedioate <=> N-Succinyl-2-L-amino-6-oxoheptanedioate. N-Succinyl-LL-2,6-diaminoheptanedioate + 2-Oxoglutarate <=> N-Succinyl-2-L-amino-6-oxoheptanedioate + L-Glutamate (R04475, EC 2.6.1.17). Catalysed by acetylornithine/N-succinyldiaminopimelate aminotransferase: unnamed protein product (KPR_0725).
* (1E,3E)-4-Hydroxybuta-1,3-diene-1,2,4-tricarboxylate <=> (1E)-4-Oxobut-1-ene-1,2,4-tricarboxylate. (1E)-4-Oxobut-1-ene-1,2,4-tricarboxylate <=> (1E,3E)-4-Hydroxybuta-1,3-diene-1,2,4-tricarboxylate (R07839, EC 5.3.2.8). Catalysed by 4-oxalomesaconate tautomerase: unnamed protein product (KPR_0060).
* cis-4-Carboxymethylenebut-2-en-4-olide <=> 2-Maleylacetate. cis-4-Carboxymethylenebut-2-en-4-olide + H2O <=> 2-Maleylacetate (R03893, EC 3.1.1.45). Catalysed by carboxymethylenebutenolidase: unnamed protein product.
* trans-3-Chloro-2-propene-1-ol <=> trans-3-Chloroallyl aldehyde. trans-3-Chloro-2-propene-1-ol + NAD+ <=> trans-3-Chloroallyl aldehyde + NADH + H+ (R05233, EC 1.1.1.1). Catalysed by alcohol dehydrogenase: unnamed protein product; S-(hydroxymethyl)glutathione dehydrogenase / alcohol dehydrogenase: unnamed protein product; acetaldehyde dehydrogenase / alcohol dehydrogenase: adhE.
* cis-3-Chloro-2-propene-1-ol <=> cis-3-Chloroallyl aldehyde. cis-3-Chloro-2-propene-1-ol + NAD+ <=> cis-3-Chloroallyl aldehyde + NADH + H+ (R05234, EC 1.1.1.1). Catalysed by alcohol dehydrogenase: unnamed protein product; S-(hydroxymethyl)glutathione dehydrogenase / alcohol dehydrogenase: unnamed protein product; acetaldehyde dehydrogenase / alcohol dehydrogenase: adhE.
* Phenylacetaldehyde <=> Phenylacetic acid. Phenylacetaldehyde + NAD+ + H2O <=> Phenylacetic acid + NADH + H+ (R02536, EC 1.2.1.39). Catalysed by phenylacetaldehyde dehydrogenase: feaB (KPR_2880), unnamed protein product (KPR_4020).
* Benzoylacetyl-CoA <=> Benzoyl-CoA. Benzoylacetyl-CoA + CoA <=> Benzoyl-CoA + Acetyl-CoA (R05506, EC 2.3.1.16). Catalysed by acetyl-CoA acyltransferase: fadA, fadI.
* 3-(2,3-Dihydroxyphenyl)propanoate <=> 2-Hydroxy-6-oxonona-2,4-diene-1,9-dioate. 3-(2,3-Dihydroxyphenyl)propanoate + Oxygen <=> 2-Hydroxy-6-oxonona-2,4-diene-1,9-dioate (R04376, EC 1.13.11.16). Catalysed by 2,3-dihydroxyphenylpropionate 1,2-dioxygenase: mhpB.
* 3-(3-Hydroxyphenyl)propanoic acid <=> 3-(2,3-Dihydroxyphenyl)propanoate. 3-(3-Hydroxyphenyl)propanoic acid + Oxygen + NADH + H+ <=> 3-(2,3-Dihydroxyphenyl)propanoate + H2O + NAD+ (R06786, EC 1.14.13.127). Catalysed by 3-(3-hydroxy-phenyl)propionate hydroxylase: unnamed protein product.
* Phenylpropanoate <=> cis-3-(Carboxy-ethyl)-3,5-cyclo-hexadiene-1,2-diol. Phenylpropanoate + Oxygen + NADH + H+ <=> cis-3-(Carboxy-ethyl)-3,5-cyclo-hexadiene-1,2-diol + NAD+ (R06782, EC 1.14.12.19). Catalysed by 3-phenylpropionate/trans-cinnamate dioxygenase ferredoxin reductase component: unnamed protein product.
* Lactoyl-CoA <=> (S)-Lactate. Lactoyl-CoA + Acetate <=> (S)-Lactate + Acetyl-CoA (R05508, EC 2.8.3.1). Catalysed by propionate CoA-transferase: unnamed protein product (KPR_2599).
* cis-2-Chloro-4-carboxymethylenebut-2-en-1,4-olide <=> 2-Chloromaleylacetate. cis-2-Chloro-4-carboxymethylenebut-2-en-1,4-olide + H2O <=> 2-Chloromaleylacetate (R05511, EC 3.1.1.45). Catalysed by carboxymethylenebutenolidase: unnamed protein product.
* trans-4-Carboxymethylenebut-2-en-4-olide <=> 2-Maleylacetate. trans-4-Carboxymethylenebut-2-en-4-olide + H2O <=> 2-Maleylacetate (R06838, EC 3.1.1.45). Catalysed by carboxymethylenebutenolidase: unnamed protein product.
* D-Mannonate <=> 2-Dehydro-3-deoxy-D-gluconate. D-Mannonate <=> 2-Dehydro-3-deoxy-D-gluconate + H2O (R05606, EC 4.2.1.8). Catalysed by mannonate dehydratase: uxuA (KPR_1487), uxuA2 (KPR_4812).
* 2,5-Dichloro-carboxymethylenebut-2-en-4-olide <=> 2,5-Dichloro-4-oxohex-2-enedioate. 2,5-Dichloro-carboxymethylenebut-2-en-4-olide + H2O <=> 2,5-Dichloro-4-oxohex-2-enedioate (R06835, EC 3.1.1.45). Catalysed by carboxymethylenebutenolidase: unnamed protein product.
* 1-Hydroxymethylnaphthalene <=> 1-Naphthaldehyde. 1-Hydroxymethylnaphthalene + NAD+ <=> 1-Naphthaldehyde + NADH + H+ (R06917, EC 1.1.1.1). Catalysed by alcohol dehydrogenase: unnamed protein product; S-(hydroxymethyl)glutathione dehydrogenase / alcohol dehydrogenase: unnamed protein product; acetaldehyde dehydrogenase / alcohol dehydrogenase: adhE.
* (2-Naphthyl)methanol <=> 2-Naphthaldehyde. (2-Naphthyl)methanol + NAD+ <=> 2-Naphthaldehyde + NADH + H+ (R06927, EC 1.1.1.1). Catalysed by alcohol dehydrogenase: unnamed protein product; S-(hydroxymethyl)glutathione dehydrogenase / alcohol dehydrogenase: unnamed protein product; acetaldehyde dehydrogenase / alcohol dehydrogenase: adhE.
* Trinitrotoluene <=> 4-Hydroxylamino-2,6-dinitrotoluene. Trinitrotoluene + 2 NADPH + 2 H+ <=> 4-Hydroxylamino-2,6-dinitrotoluene + 2 NADP+ + H2O (R08014, EC 1.-.-.-). Catalysed by nitroreductase: nfsA (KPR_3702); nitroreductase / dihydropteridine reductase: nfnB (KPR_4005); N-ethylmaleimide reductase: nemA (KPR_3029).
* Trinitrotoluene <=> 4-Hydroxylamino-2,6-dinitrotoluene. Trinitrotoluene + 2 NADH + 2 H+ <=> 4-Hydroxylamino-2,6-dinitrotoluene + 2 NAD+ + H2O (R08017, EC 1.-.-.-). Catalysed by nitroreductase: nfsA; nitroreductase / dihydropteridine reductase: nfnB; N-ethylmaleimide reductase: nemA.
* Trinitrotoluene <=> 2-Hydroxylamino-4,6-dinitrotoluene. Trinitrotoluene + 2 NADH + 2 H+ <=> 2-Hydroxylamino-4,6-dinitrotoluene + 2 NAD+ + H2O (R08042, EC 1.-.-.-). Catalysed by nitroreductase: nfsA; nitroreductase / dihydropteridine reductase: nfnB; N-ethylmaleimide reductase: nemA.
* Nerol <=> cis-Citral. Nerol + NADP+ <=> cis-Citral + NADPH + H+ (R08083, EC 1.1.1.183). Catalysed by alcohol/geraniol dehydrogenase (NADP+): yjgB.
* 2-Fluorobenzoate <=> 2-Fluorocyclohexadiene-cis,cis-1,2-diol-1-carboxylate. 2-Fluorobenzoate + NADH + H+ + Oxygen <=> 2-Fluorocyclohexadiene-cis,cis-1,2-diol-1-carboxylate + NAD+ (R08100, EC 1.14.12.10). Catalysed by benzoate/toluate 1,2-dioxygenase subunit alpha: unnamed protein product; benzoate/toluate 1,2-dioxygenase subunit beta: benB; benzoate/toluate 1,2-dioxygenase reductase component: benC.
* 2-Fluorobenzoate <=> 6-Fluorocyclohexadiene-cis,cis-1,2-diol-1-carboxylate. 2-Fluorobenzoate + NADH + H+ + Oxygen <=> 6-Fluorocyclohexadiene-cis,cis-1,2-diol-1-carboxylate + NAD+ (R08101, EC 1.14.12.10). Catalysed by benzoate/toluate 1,2-dioxygenase subunit alpha: unnamed protein product; benzoate/toluate 1,2-dioxygenase subunit beta: benB; benzoate/toluate 1,2-dioxygenase reductase component: benC.
* 5-Fluoromuconolactone <=> 2-Maleylacetate. 5-Fluoromuconolactone + H2O <=> 2-Maleylacetate + Hydrofluoric acid (R08120, EC 3.1.1.45). Catalysed by carboxymethylenebutenolidase: unnamed protein product.
* 4-Fluoromuconolactone <=> 2-Maleylacetate. 4-Fluoromuconolactone + H2O <=> 2-Maleylacetate + Hydrofluoric acid (R08121, EC 3.1.1.45). Catalysed by carboxymethylenebutenolidase: unnamed protein product.
* 3-Fluorobenzoate <=> 3-Fluorocyclohexadiene-cis,cis-1,2-diol-1-carboxylate. 3-Fluorobenzoate + NADH + Oxygen + H+ <=> 3-Fluorocyclohexadiene-cis,cis-1,2-diol-1-carboxylate + NAD+ (R08108, EC 1.14.12.10). Catalysed by benzoate/toluate 1,2-dioxygenase subunit alpha: unnamed protein product; benzoate/toluate 1,2-dioxygenase subunit beta: benB; benzoate/toluate 1,2-dioxygenase reductase component: benC.
* 3-Fluorocyclohexadiene-cis,cis-1,2-diol-1-carboxylate <=> 3-Fluorocatechol. 3-Fluorocyclohexadiene-cis,cis-1,2-diol-1-carboxylate + NAD+ <=> 3-Fluorocatechol + NADH + CO2 + H+ (R08111, EC 1.3.1.25). Catalysed by dihydroxycyclohexadiene carboxylate dehydrogenase: benD.
* 3-Fluorobenzoate <=> 5-Fluorocyclohexadiene-cis,cis-1,2-diol-1-carboxylate. 3-Fluorobenzoate + NADH + H+ + Oxygen <=> 5-Fluorocyclohexadiene-cis,cis-1,2-diol-1-carboxylate + NAD+ (R08109, EC 1.14.12.10). Catalysed by benzoate/toluate 1,2-dioxygenase subunit alpha: unnamed protein product; benzoate/toluate 1,2-dioxygenase subunit beta: benB; benzoate/toluate 1,2-dioxygenase reductase component: benC.
* 5-Fluorocyclohexadiene-cis,cis-1,2-diol-1-carboxylate <=> 4-Fluorocatechol. 5-Fluorocyclohexadiene-cis,cis-1,2-diol-1-carboxylate + NAD+ <=> 4-Fluorocatechol + NADH + CO2 + H+ (R08112, EC 1.3.1.25). Catalysed by dihydroxycyclohexadiene carboxylate dehydrogenase: benD.
* 4-Fluorobenzoate <=> 4-Fluorocyclohexadiene-cis,cis-1,2-diol-1-carboxylate. 4-Fluorobenzoate + NADH + H+ + Oxygen <=> 4-Fluorocyclohexadiene-cis,cis-1,2-diol-1-carboxylate + NAD+ (R08110, EC 1.14.12.10). Catalysed by benzoate/toluate 1,2-dioxygenase subunit alpha: unnamed protein product; benzoate/toluate 1,2-dioxygenase subunit beta: benB; benzoate/toluate 1,2-dioxygenase reductase component: benC.
* 4-Fluorocyclohexadiene-cis,cis-1,2-diol-1-carboxylate <=> 4-Fluorocatechol. 4-Fluorocyclohexadiene-cis,cis-1,2-diol-1-carboxylate + NAD+ <=> 4-Fluorocatechol + NADH + CO2 + H+ (R08113, EC 1.3.1.25). Catalysed by dihydroxycyclohexadiene carboxylate dehydrogenase: benD.
* 2,3,5-Trichlorodienelactone <=> 2,3,5-Trichloromaleylacetate. 2,3,5-Trichlorodienelactone + H2O <=> 2,3,5-Trichloromaleylacetate (R09136, EC 3.1.1.45). Catalysed by carboxymethylenebutenolidase: unnamed protein product.
* 3-Chloro-2-methyldienelactone <=> 3-Chloro-2-methylmaleylacetate. 3-Chloro-2-methyldienelactone + H2O <=> 3-Chloro-2-methylmaleylacetate (R09220, EC 3.1.1.45). Catalysed by carboxymethylenebutenolidase: unnamed protein product.
* 2-Chloro-5-methyl-cis-dienelactone <=> 2-Chloro-5-methylmaleylacetate. 2-Chloro-5-methyl-cis-dienelactone + H2O <=> 2-Chloro-5-methylmaleylacetate (R09222, EC 3.1.1.45). Catalysed by carboxymethylenebutenolidase: unnamed protein product.
* Gallate <=> 1,2,3-Trihydroxybenzene. Gallate <=> 1,2,3-Trihydroxybenzene + CO2 (R03247, EC 4.1.1.59). Catalysed by gallate decarboxylase subunit C: unnamed protein product (KPR_2205), unnamed protein product (KPR_4581).
* Gallate <=> (1E)-4-Oxobut-1-ene-1,2,4-tricarboxylate. Gallate + Oxygen <=> (1E)-4-Oxobut-1-ene-1,2,4-tricarboxylate (R09565, EC 1.13.11.57). Catalysed by gallate dioxygenase: unnamed protein product (KPR_0055).
* 1D-chiro-Inositol <=> 1-Keto-D-chiro-inositol. 1D-chiro-Inositol + NAD+ <=> 1-Keto-D-chiro-inositol + NADH + H+ (R09951, EC 1.1.1.369). Catalysed by myo-inositol 2-dehydrogenase / D-chiro-inositol 1-dehydrogenase: iolG, unnamed protein product.
* 1-Keto-D-chiro-inositol <=> 2,4,6/3,5-Pentahydroxycyclohexanone (R09952, EC 5.3.99.11). Catalysed by 2-keto-myo-inositol isomerase: unnamed protein product (KPR_0646).
* Methanesulfonic acid <=> Sulfite. Methanesulfonic acid + Reduced FMN + Oxygen <=> FMN + Sulfite + H2O + Formaldehyde (R10206, EC 1.14.14.34, 1.14.14.5). Catalysed by FMN reductase: ssuE (KPR_3609); alkanesulfonate monooxygenase: unnamed protein product (KPR_2655), ssuD (KPR_3611), ssuD1 (KPR_4161).
* 2,6-Dihydroxybenzoate <=> Resorcinol. 2,6-Dihydroxybenzoate <=> Resorcinol + CO2 (R11353, EC 4.1.1.103). Catalysed by gamma-resorcylate decarboxylase: unnamed protein product (KPR_0232).
* Oxamate <=> Ammonia + Oxalate. Oxamate + H2O <=> Oxalate + Ammonia (R11617, EC 3.5.1.126). Catalysed by oxamate amidohydrolase: unnamed protein product (KPR_2435).
* 3,24-Dioxocholest-4-en-26-oyl-CoA <=> 3-Oxochol-4-en-24-oyl-CoA. 3,24-Dioxocholest-4-en-26-oyl-CoA + CoA <=> 3-Oxochol-4-en-24-oyl-CoA + Propanoyl-CoA (R13467, EC 2.3.1.16). Catalysed by acetyl-CoA acyltransferase: fadA, fadI.
* 3,22-Dioxochol-4-en-24-oyl-CoA <=> 3-Oxopregnene-20-carboxyl-CoA. 3,22-Dioxochol-4-en-24-oyl-CoA + CoA <=> 3-Oxopregnene-20-carboxyl-CoA + Acetyl-CoA (R13471, EC 2.3.1.16). Catalysed by acetyl-CoA acyltransferase: fadA, fadI.
* 3-[(3aS,4S,5R,7aS)-5-Hydroxy-7a-methyl-1-oxooctahydro-1H-inden-4-yl]-3-oxopropanoyl-CoA <=> (3aS,4S,5R,7aS)-5-Hydroxy-7a-methyl-1-oxooctahydro-1H-indene-4-carboxyl-CoA + Acetyl-CoA. 3-[(3aS,4S,5R,7aS)-5-Hydroxy-7a-methyl-1-oxooctahydro-1H-inden-4-yl]-3-oxopropanoyl-CoA + CoA <=> (3aS,4S,5R,7aS)-5-Hydroxy-7a-methyl-1-oxooctahydro-1H-indene-4-carboxyl-CoA + Acetyl-CoA (R13479, EC 2.3.1.16). Catalysed by acetyl-CoA acyltransferase: fadA, fadI.
* 9-Carboxy-6-methyl-3,7-dioxononanoyl-CoA <=> 7-Carboxy-4-methyl-5-oxoheptanoyl-CoA. 9-Carboxy-6-methyl-3,7-dioxononanoyl-CoA + CoA <=> 7-Carboxy-4-methyl-5-oxoheptanoyl-CoA + Acetyl-CoA (R13483, EC 2.3.1.16). Catalysed by acetyl-CoA acyltransferase: fadA, fadI.

Other genes on the map:
* unnamed protein product (KPR_4169): highly similar to L-fucose mutarotase from Klebsiella pneumoniae subsp. pneumoniae strain ATCC 700721 - MGH 78578 (sp|A6TD85). It belongs to RbsD - FucU transport protein family, according to Pfam (PF05025) [K02431; EC 5.1.3.29]
* fdx (KPR_1418): highly similar to 2Fe-2S ferredoxin from Escherichia coli O55:H7 strain CB9615 - EPEC (tr|D3QN16) [K04755]
* kdgF (KPR_1778): similar to pectin degradation protein (augar phosphate isomerase family) from Escherichia coli 83972 (tr|C2DTQ7) [K26933; EC 4.2.99.25]

Modules complete in this genome:
* Pentose phosphate pathway (Pentose phosphate cycle) (M00004)
* Pentose phosphate pathway, oxidative phase, glucose-6P => ribulose-5P (M00006)
* Pentose phosphate pathway, non-oxidative phase, fructose-6P => ribose-5P (M00007)
* Entner-Doudoroff pathway, glucose-6P => glyceraldehyde-3P + pyruvate (M00008)
* Assimilatory sulfate reduction, sulfate => H2S (M00176)
* Homoprotocatechuate degradation, homoprotocatechuate => 2-oxohept-3-enedioate (M00533)
* Trans-cinnamate degradation, trans-cinnamate => acetyl-CoA (M00545)
* Ascorbate degradation, ascorbate => D-xylulose-5P (M00550)
* Assimilatory nitrate reduction, nitrate => ammonia (M00531)
* Dissimilatory nitrate reduction, nitrate => ammonia (M00530)
* Benzoate degradation, benzoate => catechol / methylbenzoate => methylcatechol (M00551)
* Galacturonate degradation, bacteria, galacturonate => pyruvate + glyceraldehyde-3P (M00631)
* Phosphate acetyltransferase-acetate kinase pathway, acetyl-CoA => acetate (M00579)
* CAM (Crassulacean acid metabolism), dark (M00168)
* Phenylacetate degradation, phenylaxetate => acetyl-CoA/succinyl-CoA (M00878)
